Sphingolipid metabolism in an organism or community that the file does not name
Subsystem of Automatically generated model for Zebrafish-Skin-het - Zebrafish-Skin-het (SimonLammmm/ad-pd-retinoid), a genome-scale metabolic model of an organism or community that the file does not name. It holds 24 reactions.
The model file names no subsystems; reactions are grouped by the subsystem or pathway that their identifiers have in BiGG, VMH, KEGG or MetaCyc, so a group may be only a fragment of its pathway.

1. Palmitoyl-CoA:L-serine C-palmitoyltransferase (decarboxylating) [endoplasmic reticulum membrane] (SERPT), EC 2.3.1.50
   L-Serine [cytoplasm] + Palmitoyl-CoA (n-C16:0CoA) [membrane] → CoA [cytoplasm] + CO2 [cytoplasm] + 3-Dehydrosphinganine C18H38NO2 [cytoplasm]

2. Sphinganine:NADP+ 3-oxidoreductase [endoplasmic reticulum membrane] (3DSPHR), EC 1.1.1.102
   NADPH [cytoplasm] + H+ [cytoplasm] + 3-Dehydrosphinganine C18H38NO2 [cytoplasm] → NADP+ [cytoplasm] + Sphinganine C18H40NO2 [membrane]

3. ATP:sphinganine 1-phosphotransferase [plasma membrane] (SLCBK1), EC 2.7.1.91
   ATP [cytoplasm] + Sphinganine C18H40NO2 [membrane] → ADP [cytoplasm] + Sphinganine 1 phosphate C18H39NO5P [membrane]

4. 3-sn-phosphatidate phosphohydrolase [endoplasmic reticulum membrane] (R1911_c), EC 3.1.3.4
   H2O [cytoplasm] + Sphinganine 1 phosphate C18H39NO5P [membrane] → Phosphate [cytoplasm] + Sphinganine C18H40NO2 [membrane]

5. dihydrosphingosine N-acyltransferase [plasma membrane] (DSAT)
   Acyl-CoA [cytoplasm] + Sphinganine C18H40NO2 [membrane] → CoA [cytoplasm] + H+ [cytoplasm] + Dihydroceramide [membrane]

6. fatty acid desaturase family protein [endoplasmic reticulum membrane] (DHCRD1)
   NADPH [cytoplasm] + O2 [cytoplasm] + Dihydroceramide [membrane] → 2 H2O [cytoplasm] + NADP+ [cytoplasm] + Ceramide [membrane]

7. ATP:ceramide 1-phosphotransferase [plasma membrane] (CERK), EC 2.7.1.138
   ATP [cytoplasm] + Ceramide [membrane] → ADP [cytoplasm] + Crmp hs c [membrane]

8. 1-Alkyl-2-acyl-sn-glycero-3-phosphate phosphohydrolase [plasma membrane] (R1916_c), EC 3.1.3.4
   H2O [cytoplasm] + Crmp hs c [membrane] → Phosphate [cytoplasm] + Ceramide [membrane]

9. UDP-galactose:N-acylsphingosine D-galactosyltransferase [nuclear membrane] (R815_c)
   UDPgalactose [cytoplasm] + Ceramide [membrane] → UDP [cytoplasm] + Galactocerebroside [membrane]

10. D-galactosyl-N-acylsphingosine galactohydrolase [plasma membrane] (GALCe), EC 3.2.1.62
   H2O [extracellular space] + Galactocerebroside [membrane] → D-Galactose [extracellular space] + Ceramide [membrane]

11. D-galactosyl-N-acylsphingosine galactohydrolase [lysosome] (GALCl), EC 3.2.1.46
   H2O [lysosomal lumen] + Galactocerebroside [membrane] ⇌ D-Galactose [lysosomal lumen] + Ceramide [membrane]

12. ceramide:phosphatidylcholine cholinephosphotransferase [plasma membrane] (SMSpm), EC 2.7.8.27
   Phosphatidylcholine [cytoplasm] + Ceramide [membrane] ⇌ Diacylglycerol [cytoplasm] + Sphingomyelin [membrane]

13. Sphingomyelin cholinephosphohydrolase [Golgi membrane] (SMPD3g), EC 3.1.4.12
   H2O [Golgi apparatus lumen] + Sphingomyelin [membrane] → Ceramide [membrane] + Choline phosphate C5H13NO4P [Golgi apparatus lumen]

14. Sphingomyelin cholinephosphohydrolase [plasma membrane] (SMPD3), EC 3.1.4.12
   H2O [cytoplasm] + Sphingomyelin [membrane] → Ceramide [membrane] + Choline phosphate C5H13NO4P [cytoplasm]

15. Sphingomyelin cholinephosphohydrolase [plasma membrane] (SMPD3e), EC 3.1.4.12
   H2O [extracellular space] + Sphingomyelin [membrane] → Ceramide [membrane] + Choline phosphate C5H13NO4P [extracellular space]

16. Sphingomyelin cholinephosphohydrolase [lysosomal membrane] (SMPD3l), EC 3.1.4.12
   H2O [lysosomal lumen] + Sphingomyelin [membrane] → Ceramide [membrane] + Choline phosphate C5H13NO4P [lysosomal lumen]

17. Sphingomyelin cholinephosphohydrolase [mitochondrial inner membrane] (SMPD3m), EC 3.1.4.12
   H2O [mitochondrial matrix] + Sphingomyelin [membrane] → Ceramide [membrane] + Choline phosphate C5H13NO4P [mitochondrial matrix]

18. Acylneuraminyl hydrolase [lysosome] (R1495_l), EC 3.2.1.18
   N-Acetylneuraminate [lysosomal lumen] + Galactocerebroside [membrane] ⇌ H2O [lysosomal lumen] + GM4 [membrane]

19. 1-Alkyl-2-acyl-sn-glycero-3-phosphate phosphohydrolase [plasma membrane] (R1917_e), EC 3.1.3.4
   H2O [extracellular space] + Crmp hs c [membrane] → Phosphate [extracellular space] + Ceramide [membrane]

20. 3-sn-phosphatidate phosphohydrolase [plasma membrane] (SBPP1), EC 3.1.3.4
   H2O [cytoplasm] + Sphinganine 1 phosphate C18H39NO5P [membrane] → Phosphate [cytoplasm] + Sphinganine C18H40NO2 [membrane]

21. 3-sn-phosphatidate phosphohydrolase [plasma membrane] (R1913_e), EC 3.1.3.4
   H2O [extracellular space] + Sphinganine 1 phosphate C18H39NO5P [membrane] → Phosphate [extracellular space] + Sphinganine C18H40NO2 [membrane]

22. 3-sn-phosphatidate phosphohydrolase [plasma membrane] (SBPP3e), EC 3.1.3.4
   H2O [extracellular space] + Sphs1p c [extracellular space] → Phosphate [extracellular space] + Sphings c [membrane]

23. ATP:sphingosine 1-phosphotransferase; [plasma membrane] (SPHK21c), EC 2.7.1.91
   ATP [cytoplasm] + Sphings c [membrane] → ADP [cytoplasm] + Sphs1p c [cytoplasm]

24. 3-sn-phosphatidate phosphohydrolase [plasma membrane] (SBPP3), EC 3.1.3.4
   H2O [cytoplasm] + Sphs1p c [cytoplasm] → Phosphate [cytoplasm] + Sphings c [membrane]